One subsystem of SRR9220658.asm1 (Gibbons-Lab/2021_microbiome_course_data), a genome-scale metabolic model of an organism or community that the file does not name: 7 reactions and 10 genes.
The model file names no subsystems; reactions are grouped by the subsystem or pathway that their identifiers have in BiGG, VMH, KEGG or MetaCyc, so a group may be only a fragment of its pathway.

reaction | equation | compartment | EC | gene rule | PMID
CAt6 | Calcium [cytosol] + Sodium [extracellular space] <-> Calcium [extracellular space] + Sodium [cytosol] | several | - | k141_123_179 | -
2-dehydro-3-deoxy-D-gluconate transport via proton symport, reversible | 2-Dehydro-3-deoxy-D-gluconate [extracellular space] + H+ [extracellular space] -> 2-Dehydro-3-deoxy-D-gluconate [cytosol] + H+ [cytosol] | several | - | k141_167_38 | -
NAt6 | H+ [extracellular space] + Sodium [extracellular space] -> H+ [cytosol] + Sodium [cytosol] | several | - | k141_123_234 or k141_142_51 | -
D sorbitol transport in via proton symport | H+ [extracellular space] + D-Sorbitol [extracellular space] -> H+ [cytosol] + D-Sorbitol [cytosol] | several | - | k141_144_2 | -
XANt3 | Uracil [extracellular space] + Xanthine [extracellular space] -> Uracil [cytosol] + Xanthine [cytosol] | several | - | k141_82_49 | -
Major Facilitator(MFS) TCDB:2.A.18.6.3 | L-Aspartate [extracellular space] + Sodium [extracellular space] -> L-Aspartate [cytosol] + Sodium [cytosol] | several | - | k141_113_4 or k141_169_72 or k141_93_118 | -
Major Facilitator(MFS) TCDB:2.A.1.14.6 | Sodium [extracellular space] + Phosphate [extracellular space] -> Sodium [cytosol] + Phosphate [cytosol] | several | - | k141_169_9 | -

Subsystem: Secondary transporters